Phenylpropanoid biosynthesis in Rhizobium leguminosarum bv. trifolii (strain WSM2304)
Subsystem of Path2Models BMID000000140378, a genome-scale metabolic model of Rhizobium leguminosarum bv. trifolii (strain WSM2304). It holds 7 reactions and 6 genes.
The model assigns no subsystems; reactions are grouped by the KEGG pathway of their KEGG reaction, so a group may be only a fragment of its pathway. Arrows are two-way because the pipeline did not curate directions.

1. Donor:hydrogen-peroxide oxidoreductase, EC 1.11.1.21, 1.11.1.7
   4-hydroxycinnamyl alcohol <=> p-hydroxyphenyl lignin  (intracellular)
   Genes: Rleg2_4680

2. Donor:hydrogen-peroxide oxidoreductase, EC 1.11.1.21, 1.11.1.7
   coniferol <=> guaiacyl lignin  (intracellular)
   Genes: Rleg2_4680

3. Donor:hydrogen-peroxide oxidoreductase, EC 1.11.1.21, 1.11.1.7
   sinapyl alcohol <=> syringal lignin  (intracellular)
   Genes: Rleg2_4680

4. beta-D-Glucosyl-2-coumarinate glucohydrolase, EC 3.2.1.21
   H2O + cis-beta-D-glucosyl-2-hydroxycinnamate <=> cis-2-coumarate + D-glucopyranose  (intracellular)
   Genes: Rleg2_3403 or Rleg2_4787

5. R04999
   H2O + coumarin <=> H(+) + cis-2-coumarate  (intracellular)

6. trans-Cinnamate:CoA ligase (AMP-forming), EC 6.2.1.-, 6.2.1.12
   diphosphate(3-) + AMP + (E)-cinnamoyl-CoA(4-) <=> CoA + ATP + (2E)-3-phenylprop-2-enoate  (intracellular)
   Genes: MetaCyc_GJB3_4967_MONOMER

7. L-phenylalanine ammonia-lyase (trans-cinnamate-forming), EC 4.3.1.24, 4.3.1.25, 4.3.1.5
   NH4(+) + (2E)-3-phenylprop-2-enoate <=> L-phenylalanine  (intracellular)
   Genes: MetaCyc_GJB3_5985_MONOMER or MetaCyc_GJB3_4431_MONOMER